Sulfur cycle - Heliomicrobium modesticaldum
KEGG pathway hmo01320
Organism: Heliomicrobium modesticaldum (Prokaryotes > Bacteria > Clostridia > Heliomicrobium)
Projected from a reference pathway through KEGG orthologs, so not all of it need apply to this organism.
Class: Pathway map

## Reactions
- Sulfate => Adenylyl sulfate. ATP + Sulfate <=> Diphosphate + Adenylyl sulfate (R00529, EC 2.7.7.4). Catalysed by bifunctional enzyme CysN/CysC: cysNC (HM1_1168); sulfate adenylyltransferase subunit 2: cysD (HM1_1167).
- Adenylyl sulfate => 3'-Phosphoadenylyl sulfate. ATP + Adenylyl sulfate <=> ADP + 3'-Phosphoadenylyl sulfate (R00509, EC 2.7.1.25). Catalysed by bifunctional enzyme CysN/CysC: cysNC.
- Hydrogen sulfide => L-Cysteine. O-Acetyl-L-serine + Hydrogen sulfide <=> L-Cysteine + Acetate (R00897, EC 2.5.1.47). Catalysed by cysteine synthase: cysK (HM1_1681), cysK (HM1_1734).

## Modules complete in this genome
- Cysteine biosynthesis, serine => cysteine (M00021)
